bile acids deconjugation in an organism or community that the file does not name
Subsystem of SRR22360824_bin.10 (ParkinsonLab/Chicken_microbiome), a genome-scale metabolic model of an organism or community that the file does not name. It holds 4 reactions and 1 gene.

1. Glycochenodeoxycholate amidohydrolase, EC 3.5.1.24
   H2O + Glycochenodeoxycholate => Glycine + Chenodiol  (extracellular space)
   Genes: k141_37003_7851_8798

2. Glycodeoxycholate amidohydrolase, EC 3.5.1.24
   H2O + Glycodeoxycholate <=> Glycine + Deoxycholate  (cytosol)
   Genes: k141_37003_7851_8798

3. Taurodeoxycholate amidohydrolase, EC 3.5.1.24
   H2O + Taurodeoxycholate <=> Taurine + Deoxycholate  (cytosol)

4. Glycocholate amidohydrolase, EC 3.5.1.24
   H2O + Glycocholate => Glycine + Cholate  (extracellular space)
   Genes: k141_37003_7851_8798